One subsystem of KBase model GCF_000442645.1, a genome-scale metabolic model of Corynebacterium maris DSM 45190: 3 reactions and 8 genes.
The model file names no subsystems; reactions are grouped by the subsystem or pathway that their identifiers have in BiGG, VMH, KEGG or MetaCyc, so a group may be only a fragment of its pathway.

1. ATP:glycerol 3-phosphotransferase, EC 2.7.1.30
   ATP + Glycerol <=> ADP + H+ + Glycerol-3-phosphate  (cytosol)
   Genes: B841_RS12225

2. Glycerol:NAD+ oxidoreductase, EC 1.1.1.-, 1.1.1.1, 1.1.1.21
   NAD + Glycerol <=> NADH + H+ + D-Glyceraldehyde  (cytosol)
   Genes: B841_RS00535 and B841_RS00970 and B841_RS00430

3. D-Glyceraldehyde:NAD+ oxidoreductase, EC 1.2.1.3
   H2O + NAD + D-Glyceraldehyde => NADH + 2 H+ + Glycerate  (cytosol)
   Genes: B841_RS00415 and B841_RS06345 and B841_RS09575 and B841_RS12790

Genes: B841_RS12225, B841_RS00535, B841_RS00970, B841_RS00430, B841_RS00415, B841_RS06345, B841_RS09575, B841_RS12790

Subsystem: Glycerolipid metabolism